2-Oxocarboxylic acid metabolism - Pirellulimonas nuda
KEGG pathway pnd01210
Organism: Pirellulimonas nuda (Prokaryotes > Bacteria > Planctomycetota > Pirellulimonas)
Projected from a reference pathway through KEGG orthologs, so not all of it need apply to this organism.
Class: Pathway map

2-Oxocarboxylic acids, also called 2-oxo acids and alpha-keto acids, are the most elementary set of metabolites that includes pyruvate (2-oxopropanoate), 2-oxobutanoate, oxaloacetate (2-oxosuccinate) and 2-oxoglutarate. This diagram illustrates the architecture of chain extension and modification reaction modules for 2-oxocarboxylic acids. The chain extension module RM001 is a tricarboxylic pathway where acetyl-CoA derived carbon is used to extend the chain length by one. The chain modification modules RM002 (including RM032) and RM033, together with a reductive amination step (RC00006 or RC00036), generate basic and branched-chain amino acids, respectively. The modification module RM030 is used in the biosynthesis of glucosinolates, a class of plant secondary metabolites, for conversion to oxime followed by addition of thio-glucose moiety. Furthermore, the chain extension from 2-oxoadipate to 2-oxosuberate is followed by coenzyme B biosynthesis in methonogenic archaea.

Valine/isoleucine biosynthesis, pyruvate => valine / 2-oxobutanoate => isoleucine (module M00019, complete in this genome):
1) Pyruvate => (S)-2-Acetolactate. (S)-2-Acetolactate + CO2 <=> 2 Pyruvate (R00226, EC 2.2.1.6). Catalysed by acetolactate synthase I/II/III large subunit: ilvB (Pla175_00270), budB (Pla175_01210); acetolactate synthase I/III small subunit: ilvH (Pla175_05770).
2) (S)-2-Acetolactate <=> 3-Hydroxy-3-methyl-2-oxobutanoic acid (R05071, EC 1.1.1.86). Catalysed by ketol-acid reductoisomerase: ilvC (Pla175_05780).
3) 3-Hydroxy-3-methyl-2-oxobutanoic acid => (R)-2,3-Dihydroxy-3-methylbutanoate. (R)-2,3-Dihydroxy-3-methylbutanoate + NADP+ <=> 3-Hydroxy-3-methyl-2-oxobutanoic acid + NADPH + H+ (R04440, EC 1.1.1.86). Catalysed by ketol-acid reductoisomerase: ilvC.
  Alternative to steps 2-3: (S)-2-Acetolactate => (R)-2,3-Dihydroxy-3-methylbutanoate. (R)-2,3-Dihydroxy-3-methylbutanoate + NADP+ <=> (S)-2-Acetolactate + NADPH + H+ (R04439, EC 1.1.1.86). Catalysed by ketol-acid reductoisomerase: ilvC.
4) (R)-2,3-Dihydroxy-3-methylbutanoate => 3-Methyl-2-oxobutanoic acid. (R)-2,3-Dihydroxy-3-methylbutanoate <=> 3-Methyl-2-oxobutanoic acid + H2O (R04441, EC 4.2.1.9). Catalysed by dihydroxy-acid dehydratase: ilvD (Pla175_16980).
5) 3-Methyl-2-oxobutanoic acid <=> L-Valine. L-Valine + 2-Oxoglutarate <=> 3-Methyl-2-oxobutanoic acid + L-Glutamate (R01214, EC 2.6.1.42). Catalysed by branched-chain amino acid aminotransferase: ilvE (Pla175_36120).
6) New starting compound: 2-Oxobutanoate => (S)-2-Aceto-2-hydroxybutanoate. Pyruvate + 2-Oxobutanoate <=> (S)-2-Aceto-2-hydroxybutanoate + CO2 (R08648, EC 2.2.1.6). Catalysed by acetolactate synthase I/II/III large subunit: ilvB, budB; acetolactate synthase I/III small subunit: ilvH.
7) (S)-2-Aceto-2-hydroxybutanoate <=> (R)-3-Hydroxy-3-methyl-2-oxopentanoate (R05069, EC 1.1.1.86). Catalysed by ketol-acid reductoisomerase: ilvC.
8) (R)-3-Hydroxy-3-methyl-2-oxopentanoate => (R)-2,3-Dihydroxy-3-methylpentanoate. (R)-2,3-Dihydroxy-3-methylpentanoate + NADP+ <=> (R)-3-Hydroxy-3-methyl-2-oxopentanoate + NADPH + H+ (R05068, EC 1.1.1.86). Catalysed by ketol-acid reductoisomerase: ilvC.
9) (R)-2,3-Dihydroxy-3-methylpentanoate => (S)-3-Methyl-2-oxopentanoic acid. (R)-2,3-Dihydroxy-3-methylpentanoate <=> (S)-3-Methyl-2-oxopentanoic acid + H2O (R05070, EC 4.2.1.9). Catalysed by dihydroxy-acid dehydratase: ilvD.
10) (S)-3-Methyl-2-oxopentanoic acid <=> L-Isoleucine. L-Isoleucine + 2-Oxoglutarate <=> (S)-3-Methyl-2-oxopentanoic acid + L-Glutamate (R02199, EC 2.6.1.42). Catalysed by branched-chain amino acid aminotransferase: ilvE.

Citrate cycle, first carbon oxidation, oxaloacetate => 2-oxoglutarate (module M00010, complete in this genome):
1) Oxaloacetate + Acetyl-CoA => Citrate. Citrate + CoA <=> Acetyl-CoA + H2O + Oxaloacetate (R00351, EC 2.3.3.1). Catalysed by citrate synthase: gltA2 (Pla175_02530).
2) Citrate => Isocitrate. Citrate <=> cis-Aconitate + H2O (R01325, EC 4.2.1.3). Catalysed by aconitate hydratase A / 2-methylisocitrate dehydratase: acn (Pla175_14330). Then: Isocitrate <=> cis-Aconitate + H2O (R01900, EC 4.2.1.3). Catalysed by aconitate hydratase A / 2-methylisocitrate dehydratase: acn. Alternatively: Citrate <=> Isocitrate (R01324, EC 4.2.1.3). Catalysed by aconitate hydratase A / 2-methylisocitrate dehydratase: acn.
3) Isocitrate => 2-Oxoglutarate. Isocitrate + NADP+ <=> Oxalosuccinate + NADPH + H+ (R01899, EC 1.1.1.42). Catalysed by isocitrate dehydrogenase: icd (Pla175_36050). Then: Oxalosuccinate <=> 2-Oxoglutarate + CO2 (R00268, EC 1.1.1.42). Catalysed by isocitrate dehydrogenase: icd. Alternatively: Isocitrate + NADP+ <=> 2-Oxoglutarate + CO2 + NADPH + H+ (R00267, EC 1.1.1.42). Catalysed by isocitrate dehydrogenase: icd. Alternatively: Isocitrate + NAD+ <=> 2-Oxoglutarate + CO2 + NADH + H+ (R00709, EC 1.1.1.41). Catalysed by isocitrate dehydrogenase (NAD+): hicd (Pla175_09510).

Ornithine biosynthesis, glutamate => ornithine (module M00028, complete in this genome):
1) L-Glutamate => N-Acetyl-L-glutamate. Acetyl-CoA + L-Glutamate <=> CoA + N-Acetyl-L-glutamate (R00259, EC 2.3.1.1). Catalysed by glutamate N-acetyltransferase / amino-acid N-acetyltransferase: argJ (Pla175_40710).
2) N-Acetyl-L-glutamate => N-Acetyl-L-glutamate 5-phosphate. ATP + N-Acetyl-L-glutamate <=> ADP + N-Acetyl-L-glutamate 5-phosphate (R02649, EC 2.7.2.8). Catalysed by acetylglutamate kinase: argB (Pla175_10790).
3) N-Acetyl-L-glutamate 5-phosphate => N-Acetyl-L-glutamate 5-semialdehyde. N-Acetyl-L-glutamate 5-semialdehyde + Orthophosphate + NADP+ <=> N-Acetyl-L-glutamate 5-phosphate + NADPH + H+ (R03443, EC 1.2.1.38). Catalysed by N-acetyl-gamma-glutamyl-phosphate reductase: argC (Pla175_40720).
4) N-Acetyl-L-glutamate 5-semialdehyde => N-Acetylornithine. N-Acetylornithine + 2-Oxoglutarate <=> N-Acetyl-L-glutamate 5-semialdehyde + L-Glutamate (R02283, EC 2.6.1.11). Catalysed by acetylornithine/N-succinyldiaminopimelate aminotransferase: argD (Pla175_10800).
5) N-Acetylornithine => L-Ornithine. N-Acetylornithine + L-Glutamate <=> L-Ornithine + N-Acetyl-L-glutamate (R02282, EC 2.3.1.35). Catalysed by glutamate N-acetyltransferase / amino-acid N-acetyltransferase: argJ.

Leucine biosynthesis, 2-oxoisovalerate => 2-oxoisocaproate (module M00432, complete in this genome):
1) 3-Methyl-2-oxobutanoic acid + Acetyl-CoA => alpha-Isopropylmalate. alpha-Isopropylmalate + CoA <=> Acetyl-CoA + 3-Methyl-2-oxobutanoic acid + H2O (R01213, EC 2.3.3.13). Catalysed by 2-isopropylmalate synthase: leuA_1 (Pla175_09250), leuA_2 (Pla175_44650).
2) alpha-Isopropylmalate => (2R,3S)-3-Isopropylmalate. alpha-Isopropylmalate <=> 2-Isopropylmaleate + H2O (R03968, EC 4.2.1.33). Catalysed by 3-isopropylmalate/(R)-2-methylmalate dehydratase large subunit: leuC (Pla175_10430); 3-isopropylmalate/(R)-2-methylmalate dehydratase small subunit: leuD (Pla175_10450). Then: (2R,3S)-3-Isopropylmalate <=> 2-Isopropylmaleate + H2O (R04001, EC 4.2.1.33). Catalysed by 3-isopropylmalate/(R)-2-methylmalate dehydratase large subunit: leuC; 3-isopropylmalate/(R)-2-methylmalate dehydratase small subunit: leuD.
3) (2R,3S)-3-Isopropylmalate => 4-Methyl-2-oxopentanoate. (2R,3S)-3-Isopropylmalate + NAD+ <=> (2S)-2-Isopropyl-3-oxosuccinate + NADH + H+ (R04426, EC 1.1.1.85). Catalysed by 3-isopropylmalate dehydrogenase: ttuC' (Pla175_09460), leuB (Pla175_46100). Then: 4-Methyl-2-oxopentanoate + CO2 <=> (2S)-2-Isopropyl-3-oxosuccinate (R01652). Non-enzymatic.

Pyruvate oxidation, pyruvate => acetyl-CoA (module M00307, complete in this genome):
1) Pyruvate + Thiamin diphosphate => 2-(alpha-Hydroxyethyl)thiamine diphosphate. Pyruvate + Thiamin diphosphate <=> 2-(alpha-Hydroxyethyl)thiamine diphosphate + CO2 (R00014, EC 1.2.4.1, 2.2.1.6). Catalysed by pyruvate dehydrogenase E1 component: aceE (Pla175_00920); acetolactate synthase I/II/III large subunit: ilvB, budB; acetolactate synthase I/III small subunit: ilvH.
2) 2-(alpha-Hydroxyethyl)thiamine diphosphate + Enzyme N6-(lipoyl)lysine <=> [Dihydrolipoyllysine-residue acetyltransferase] S-acetyldihydrolipoyllysine + Thiamin diphosphate (R03270, EC 1.2.4.1). Catalysed by pyruvate dehydrogenase E1 component: aceE.
3) [Dihydrolipoyllysine-residue acetyltransferase] S-acetyldihydrolipoyllysine => Acetyl-CoA + Enzyme N6-(dihydrolipoyl)lysine. Acetyl-CoA + Enzyme N6-(dihydrolipoyl)lysine <=> CoA + [Dihydrolipoyllysine-residue acetyltransferase] S-acetyldihydrolipoyllysine (R02569, EC 2.3.1.12). Catalysed by pyruvate dehydrogenase E2 component (dihydrolipoyllysine-residue acetyltransferase): pdhC (Pla175_00930).
  Alternative to steps 1-3: Pyruvate => Acetyl-CoA. Pyruvate + CoA + NAD+ <=> Acetyl-CoA + CO2 + NADH + H+ (R00209, EC 1.2.1.104). Catalysed by pyruvate dehydrogenase E1 component: aceE; dihydrolipoyl dehydrogenase: lpdA (Pla175_00910), lpd3 (Pla175_08850); pyruvate dehydrogenase E2 component (dihydrolipoyllysine-residue acetyltransferase): pdhC. Alternatively: 2 Reduced ferredoxin + Acetyl-CoA + CO2 + 2 H+ <=> 2 Oxidized ferredoxin + Pyruvate + CoA (R01196, EC 1.2.7.1, 1.2.7.11). Catalysed by 2-oxoglutarate/2-oxoacid ferredoxin oxidoreductase subunit alpha: korA (Pla175_49870); 2-oxoglutarate/2-oxoacid ferredoxin oxidoreductase subunit beta: korB (Pla175_49850); pyruvate-ferredoxin/flavodoxin oxidoreductase: nifJ (Pla175_23330). Alternatively: Pyruvate + CoA + Oxidized flavodoxin <=> Acetyl-CoA + CO2 + Reduced flavodoxin (R10866, EC 1.2.8.1). Catalysed by pyruvate-ferredoxin/flavodoxin oxidoreductase: nifJ.
4) Enzyme N6-(dihydrolipoyl)lysine => Enzyme N6-(lipoyl)lysine. Enzyme N6-(dihydrolipoyl)lysine + NAD+ <=> Enzyme N6-(lipoyl)lysine + NADH + H+ (R07618, EC 1.8.1.4). Catalysed by dihydrolipoyl dehydrogenase: lpdA, lpd3.

Isoleucine biosynthesis, pyruvate => 2-oxobutanoate (module M00535, partly present):
1) Pyruvate => (R)-2-Methylmalate. Reaction R07399. No gene is listed for this step.
2) (R)-2-Methylmalate => 2-Methylmaleate. (R)-2-Methylmalate <=> 2-Methylmaleate + H2O (R03896, EC 4.2.1.35). Catalysed by 3-isopropylmalate/(R)-2-methylmalate dehydratase large subunit: leuC; 3-isopropylmalate/(R)-2-methylmalate dehydratase small subunit: leuD.
3) 2-Methylmaleate => D-erythro-3-Methylmalate. 2-Methylmaleate + H2O <=> D-erythro-3-Methylmalate (R03898, EC 4.2.1.35). Catalysed by 3-isopropylmalate/(R)-2-methylmalate dehydratase large subunit: leuC; 3-isopropylmalate/(R)-2-methylmalate dehydratase small subunit: leuD.
4) D-erythro-3-Methylmalate => 2-Oxobutanoate. 2-Oxobutanoate + CO2 + NADH + H+ <=> D-erythro-3-Methylmalate + NAD+ (R00994, EC 1.1.1.85). Catalysed by 3-isopropylmalate dehydrogenase: ttuC', leuB.

Further reactions:
  L-Aspartate => 4-Phospho-L-aspartate. ATP + L-Aspartate <=> ADP + 4-Phospho-L-aspartate (R00480, EC 2.7.2.4). Catalysed by aspartate kinase: lysC (Pla175_41080).
  4-Phospho-L-aspartate => L-Aspartate 4-semialdehyde. L-Aspartate 4-semialdehyde + Orthophosphate + NADP+ <=> 4-Phospho-L-aspartate + NADPH + H+ (R02291, EC 1.2.1.11). Catalysed by aspartate-semialdehyde dehydrogenase: asd2 (Pla175_17270).
  Links 2-Oxoglutarate + L-Phenylalanine and L-Glutamate + Phenylpyruvate. L-Phenylalanine + 2-Oxoglutarate <=> Phenylpyruvate + L-Glutamate (R00694, EC 2.6.1.1). Catalysed by aspartate aminotransferase: aspC (Pla175_02780).
  Links 2-Oxoglutarate + L-Tyrosine and L-Glutamate + 3-(4-Hydroxyphenyl)pyruvate. L-Tyrosine + 2-Oxoglutarate <=> 3-(4-Hydroxyphenyl)pyruvate + L-Glutamate (R00734, EC 2.6.1.1). Catalysed by aspartate aminotransferase: aspC.
  2-Oxoglutarate => Succinyl-CoA. 2 Reduced ferredoxin + Succinyl-CoA + CO2 + 2 H+ <=> 2 Oxidized ferredoxin + 2-Oxoglutarate + CoA (R01197, EC 1.2.7.11, 1.2.7.3). Catalysed by 2-oxoglutarate/2-oxoacid ferredoxin oxidoreductase subunit alpha: korA; 2-oxoglutarate/2-oxoacid ferredoxin oxidoreductase subunit beta: korB.
  2-Oxoglutarate => Succinyl-CoA. 2-Oxoglutarate + CoA + NAD+ <=> Succinyl-CoA + CO2 + NADH + H+ (R08549, EC 1.2.1.105). Catalysed by 2-oxoglutarate dehydrogenase E1 component: sucA (Pla175_08870); dihydrolipoyl dehydrogenase: lpdA, lpd3; 2-oxoglutarate dehydrogenase E2 component (dihydrolipoamide succinyltransferase): sucB (Pla175_08860).
  2-Oxoadipate => Glutaryl-CoA. 2-Oxoadipate + CoA + NAD+ <=> Glutaryl-CoA + CO2 + NADH + H+ (R01933, EC 1.2.1.-). Catalysed by dihydrolipoyl dehydrogenase: lpdA, lpd3; 2-oxoglutarate dehydrogenase E2 component (dihydrolipoamide succinyltransferase): sucB.
  3-Methyl-2-oxobutanoic acid => 2-Methylpropanoyl-CoA. 3-Methyl-2-oxobutanoic acid + CoA + NAD+ <=> 2-Methylpropanoyl-CoA + CO2 + NADH + H+ (R01210, EC 1.2.1.25). Catalysed by dihydrolipoyl dehydrogenase: lpdA, lpd3.
  2-Oxobutanoate <=> (S)-2-Aminobutanoate. (S)-2-Aminobutanoate + 2-Oxoglutarate <=> 2-Oxobutanoate + L-Glutamate (R10991, EC 2.6.1.42). Catalysed by branched-chain amino acid aminotransferase: ilvE.
  2-Oxobutanoate <=> (S)-2-Aminobutanoate. L-Alanine + 2-Oxobutanoate <=> Pyruvate + (S)-2-Aminobutanoate (R10992, EC 2.6.1.44). Catalysed by alanine-glyoxylate transaminase / (R)-3-amino-2-methylpropionate-pyruvate transaminase: tpa (Pla175_14200).
  (S)-3-Methyl-2-oxopentanoic acid => (S)-2-Methylbutanoyl-CoA. (S)-3-Methyl-2-oxopentanoic acid + CoA + NAD+ <=> (S)-2-Methylbutanoyl-CoA + CO2 + NADH + H+ (R03171, EC 1.2.1.25). Catalysed by dihydrolipoyl dehydrogenase: lpdA, lpd3.
  Oxaloacetate <=> L-Aspartate. L-Aspartate + 2-Oxoglutarate <=> Oxaloacetate + L-Glutamate (R00355, EC 2.6.1.1). Catalysed by aspartate aminotransferase: aspC.
  alpha-Isopropylmalate => (2R,3S)-3-Isopropylmalate. (2R,3S)-3-Isopropylmalate <=> alpha-Isopropylmalate (R10170, EC 4.2.1.33). Catalysed by 3-isopropylmalate/(R)-2-methylmalate dehydratase large subunit: leuC; 3-isopropylmalate/(R)-2-methylmalate dehydratase small subunit: leuD.
  (2R,3S)-3-Isopropylmalate => 4-Methyl-2-oxopentanoate. (2R,3S)-3-Isopropylmalate + NAD+ <=> 4-Methyl-2-oxopentanoate + CO2 + NADH + H+ (R10052, EC 1.1.1.85). Catalysed by 3-isopropylmalate dehydrogenase: ttuC', leuB.
  4-Methyl-2-oxopentanoate <=> L-Leucine. L-Leucine + 2-Oxoglutarate <=> 4-Methyl-2-oxopentanoate + L-Glutamate (R01090, EC 2.6.1.42). Catalysed by branched-chain amino acid aminotransferase: ilvE.
  4-Methyl-2-oxopentanoate => 3-Methylbutanoyl-CoA. 4-Methyl-2-oxopentanoate + CoA + NAD+ <=> 3-Methylbutanoyl-CoA + CO2 + NADH + H+ (R01651, EC 1.2.1.25). Catalysed by dihydrolipoyl dehydrogenase: lpdA, lpd3.
  L-Alanine <=> Pyruvate. L-Alanine + Glyoxylate <=> Pyruvate + Glycine (R00369, EC 2.6.1.44). Catalysed by alanine-glyoxylate transaminase / (R)-3-amino-2-methylpropionate-pyruvate transaminase: tpa.
  2-(2'-Methylthio)ethylmalic acid <=> 3-(2'-Methylthio)ethylmalic acid (R08620, EC 4.2.1.170). Catalysed by 3-isopropylmalate/(R)-2-methylmalate dehydratase large subunit: leuC.
  Links 2-Oxo-5-methylthiopentanoic acid and Homomethionine. 2-Oxo-5-methylthiopentanoic acid + L-Amino acid <=> Homomethionine + 2-Oxo acid (R08622, EC 2.6.1.-). Catalysed by branched-chain amino acid aminotransferase: ilvE.
  2-(3'-Methylthio)propylmalic acid <=> 3-(3'-Methylthio)propylmalic acid (R08624, EC 4.2.1.170). Catalysed by 3-isopropylmalate/(R)-2-methylmalate dehydratase large subunit: leuC.
  Links 2-Oxo-6-methylthiohexanoic acid and Dihomomethionine. 2-Oxo-6-methylthiohexanoic acid + L-Amino acid <=> Dihomomethionine + 2-Oxo acid (R08626, EC 2.6.1.-). Catalysed by branched-chain amino acid aminotransferase: ilvE.
  2-(4'-Methylthio)butylmalic acid <=> 3-(4'-Methylthio)butylmalic acid (R08628, EC 4.2.1.170). Catalysed by 3-isopropylmalate/(R)-2-methylmalate dehydratase large subunit: leuC.
  2-(5'-Methylthio)pentylmalic acid <=> 3-(5'-Methylthio)pentylmalic acid (R08634, EC 4.2.1.170). Catalysed by 3-isopropylmalate/(R)-2-methylmalate dehydratase large subunit: leuC.
  2-(6'-Methylthio)hexylmalic acid <=> 3-(6'-Methylthio)hexylmalic acid (R08641, EC 4.2.1.170). Catalysed by 3-isopropylmalate/(R)-2-methylmalate dehydratase large subunit: leuC.
  2-(7'-Methylthio)heptylmalic acid <=> 3-(7'-Methylthio)heptylmalic acid (R08645, EC 4.2.1.170). Catalysed by 3-isopropylmalate/(R)-2-methylmalate dehydratase large subunit: leuC.

Modules complete in this genome:
  Valine/isoleucine biosynthesis, pyruvate => valine / 2-oxobutanoate => isoleucine (M00019)
  Ornithine biosynthesis, glutamate => ornithine (M00028)
  Citrate cycle, first carbon oxidation, oxaloacetate => 2-oxoglutarate (M00010)
  Citrate cycle, second carbon oxidation, 2-oxoglutarate => oxaloacetate (M00011)
  Leucine biosynthesis, 2-oxoisovalerate => 2-oxoisocaproate (M00432)
  Pyruvate oxidation, pyruvate => acetyl-CoA (M00307)

Related pathways:
  Citrate cycle (TCA cycle); Arginine biosynthesis; Alanine, aspartate and glutamate metabolism; Glycine, serine and threonine metabolism; Cysteine and methionine metabolism; Valine, leucine and isoleucine biosynthesis; Lysine biosynthesis; Lysine degradation; Pyruvate metabolism; Propanoate metabolism; Methane metabolism
